tRNA charging in Salmonella enterica subsp. enterica serovar Typhimurium str. LT2
Subsystem of iRR1083 (areias03/tmCOM), a genome-scale metabolic model of Salmonella enterica subsp. enterica serovar Typhimurium str. LT2. It holds 20 reactions and 22 genes.
The model file names no subsystems; reactions are grouped by the subsystem or pathway that their identifiers have in BiGG, VMH, KEGG or MetaCyc, so a group may be only a fragment of its pathway.

1. Methionyl-tRNA synthetase (METTRS), EC 6.1.1.10
   ATP + tRNA Met HOX + L Methionine → AMP + Diphosphate + L Methionyl tRNA Met  (cytosol)
   Genes: metG [STM2155]

2. Methionyl-tRNA formyltransferase (FMETTRS), EC 2.1.2.9
   10 Formyltetrahydrofolate + L Methionyl tRNA Met → N Formylmethionyl tRNA + 5 6 7 8 Tetrahydrofolate  (cytosol)
   Genes: fmt [STM3407]

3. Glutaminyl-tRNA synthetase (GLNTRS), EC 6.1.1.18
   L Glutamine + ATP + tRNA Gln HOX → AMP + Diphosphate + L Glutaminyl tRNA Gln  (cytosol)
   Genes: glnS [STM0686]

4. Glycyl-tRNA synthetase (GLYTRS), EC 6.1.1.14
   tRNA Gly HOX + ATP + Glycine → AMP + Diphosphate + Glycyl tRNA Gly  (cytosol)
   Genes: glyS [STM3655] and glyQ [STM3656]

5. Tryptophanyl-tRNA synthetase (TRPTRS), EC 6.1.1.2
   ATP + L Tryptophan + tRNA Trp HOX → AMP + Diphosphate + L Tryptophanyl tRNA Trp  (cytosol)
   Genes: trpS [STM3481]

6. Seryl-tRNA synthetase (SERTRS), EC 6.1.1.11
   L Serine + ATP + tRNA Ser HOX → AMP + Diphosphate + L Seryl tRNA Ser  (cytosol)
   Genes: serS [STM0963]

7. Prolyl-tRNA synthetase (PROTRS), EC 6.1.1.15
   L Proline + ATP + tRNA Pro HOX → AMP + L Prolyl tRNA Pro + Diphosphate  (cytosol)
   Genes: proS [STM0242]

8. Phenylalanyl-tRNA synthetase (PHETRS), EC 6.1.1.20
   ATP + L Phenylalanine + tRNA Phe HOX → AMP + Diphosphate + L Phenylalanyl tRNA Phe  (cytosol)
   Genes: pheS [STM1337] or pheT [STM1338]

9. Lysyl-tRNA synthetase (LYSTRS), EC 6.1.1.6
   L Lysine + tRNA Lys HOX + ATP → AMP + Diphosphate + L Lysine tRNA Lys  (cytosol)
   Genes: lysS [STM3040]

10. Threonyl-tRNA synthetase (THRTRS), EC 6.1.1.3
   tRNA Thr HOX + ATP + L Threonine → AMP + Diphosphate + L Threonyl tRNA Thr  (cytosol)
   Genes: thrS [STM1333]

11. Alanyl-tRNA synthetase (ALATRS), EC 6.1.1.7
   L Alanine + ATP + tRNA Ala HOX → AMP + Diphosphate + L Alanyl tRNA Ala  (cytosol)
   Genes: alaS [STM2827]

12. Arginyl-tRNA synthetase (ARGTRS), EC 6.1.1.19
   L Arginine + tRNA Arg HOX + ATP → AMP + Diphosphate + L Arginyl tRNA Arg  (cytosol)
   Genes: argS [STM1909]

13. Tyrosyl-tRNA synthetase (TYRTRS), EC 6.1.1.1
   ATP + L Tyrosine + tRNA Tyr HOX → AMP + Diphosphate + L Tyrosyl tRNA Tyr  (cytosol)
   Genes: tyrS [STM1449]

14. Histidyl-tRNA synthetase (HISTRS), EC 6.1.1.21
   tRNA His HOX + ATP + L Histidine → AMP + Diphosphate + L Histidyl tRNA His  (cytosol)
   Genes: hisS [STM2522]

15. Aspartyl-tRNA synthetase (ASPTRS), EC 6.1.1.12, 6.1.1.23
   ATP + L Aspartate + tRNA Asp HOX → AMP + Diphosphate + L Aspartyl tRNA Asp  (cytosol)
   Genes: aspS [STM1901]

16. Cysteinyl-tRNA synthetase (CYSTRS), EC 6.1.1.15, 6.1.1.16
   L Cysteine + ATP + tRNA Cys HOX → AMP + Diphosphate + L Cysteinyl tRNA Cys  (cytosol)
   Genes: cysS [STM0537]

17. Asparaginyl-tRNA synthetase (ASNTRS), EC 6.1.1.22
   L Asparagine + ATP + tRNA Asn HOX → AMP + Diphosphate + L Asparaginyl tRNA Asn  (cytosol)
   Genes: asnS [STM1000]

18. Valyl-tRNA synthetase (VALTRS), EC 6.1.1.9
   tRNA Val HOX + ATP + L Valine → AMP + Diphosphate + L Valyl tRNA Val  (cytosol)
   Genes: valS [STM4475]

19. Isoleucyl-tRNA synthetase (ILETRS), EC 6.1.1.5
   tRNA Ile HOX + ATP + L Isoleucine → AMP + Diphosphate + L Isoleucyl tRNA Ile  (cytosol)
   Genes: ileS [STM0046]

20. Leucyl-tRNA synthetase (LEUTRS), EC 6.1.1.4
   tRNA Leu HOX + ATP + L Leucine → AMP + Diphosphate + L Leucyl tRNA Leu  (cytosol)
   Genes: leuS [STM0648]

Genes: metG, glnS, glyS, glyQ, trpS, serS, proS, pheS, pheT, lysS, thrS, alaS, argS, tyrS, hisS, fmt, aspS, cysS, asnS, valS, ileS, leuS